Xylene degradation in Aequorivita sublithincola (strain DSM 14238 / LMG 21431 / ACAM 643 / 9-3)
Subsystem of Path2Models BMID000000142347, a genome-scale metabolic model of Aequorivita sublithincola (strain DSM 14238 / LMG 21431 / ACAM 643 / 9-3). It holds 1 reaction and 1 gene.
The model assigns no subsystems; reactions are grouped by the KEGG pathway of their KEGG reaction, so a group may be only a fragment of its pathway. Arrows are two-way because the pipeline did not curate directions.

1. 2-hydroxy-5-methyl-cis,cis-muconic semialdehyde:NAD+ 6-oxidoreductase (MNXR55633_i), EC 1.2.1.32
   H2O + 2-Hydroxy-5-methyl-cis,cis-muconic semialdehyde + NAD(+) ⇌ H(+) + H(+) + NADH(2-) + 2-Hydroxy-5-methyl-cis,cis-muconate  (intracellular)
   Genes: Aeqsu_0473
   KEGG R05353